output_orthofinder_from_IAI1 (PaulineGHG/aucomana): L-isoleucine biosynthesis III
Organism: an organism or community that the file does not name
4 reactions and 9 genes.

1. 2-aceto-2-hydroxy-butyrate synthase (ACETOOHBUTSYN-RXN)
   H+ + pyruvate + 2-oxobutanoate => (S)-2-aceto-2-hydroxybutanoate + CO2  (cytosol)
   Genes: (UTI89_C0085) or (UTI89_C4226) or (UTI89_C4325) or (UTI89_C4227) or (UTI89_C0086) or (UTI89_C4324)

2. ketol-acid reductoisomerase, NAD(P)-binding (ACETOOHBUTREDUCTOISOM-RXN)
   H+ + (S)-2-aceto-2-hydroxybutanoate + NADPH => (R)-2,3-dihydroxy-3-methylpentanoate + NADP+  (cytosol)
   Genes: UTI89_C4330

3. 2,3-Dihydroxy-3-methylvalerate dehydratase (DIHYDROXYMETVALDEHYDRAT-RXN)
   (R)-2,3-dihydroxy-3-methylpentanoate => H2O + (3S)-3-methyl-2-oxopentanoate  (cytosol)
   Genes: UTI89_C4327

4. branched-chain amino-acid aminotransferase (BRANCHED-CHAINAMINOTRANSFERILEU-RXN)
   L-isoleucine + 2-oxoglutarate <=> L-glutamate + (3S)-3-methyl-2-oxopentanoate  (cytosol)
   Genes: UTI89_C4326